S1SBMLmodel (Benjamin-Reyes-S/MitoCore-curation-workflow): FA synthesis - cytosolic
Organism: Homo sapiens
55 reactions and 3 genes.

- ATP [cytosol] + HCO3- [cytosol] + Acetyl-CoA [cytosol] + 0.00760564 prot_pool pseudometabolite for unmeasured proteins [autoPACMEN] -> H [cytosol] + ADP [cytosol] + Orthophosphate [cytosol] + Malonyl-CoA [cytosol] + arm reaction metabolite for splitting of ACCOAC [sMOMENT]. ACCOAC ATP + Acetyl-CoA + HCO3- --> ADP + Orthophosphate + Malonyl-CoA (EC 6.4.1.2), encoded by ACACB.
- Malonyl-CoA [cytosol] + acyl carrier protein [cytosol] + 2.31481e-05 Pseudo-metabolite of protein ENSG00000169710 [sMOMENT] + 0.00632933 prot_pool pseudometabolite for unmeasured proteins [autoPACMEN] -> CoA [cytosol] + Malonyl-[acyl-carrier protein] [cytosol]. MCOATA Malonyl-CoA + Acyl-carrier protein --> CoA + Malonyl-[acyl-carrier protein] (EC 2.3.1.39), encoded by FASN.
- H [cytosol] + Acetyl-ACP [cytosol] + Malonyl-[acyl-carrier protein] [cytosol] + 4.17711e-05 Pseudo-metabolite of protein ENSG00000169710 [sMOMENT] + 0.0114213 prot_pool pseudometabolite for unmeasured proteins [autoPACMEN] -> CO2 [cytosol] + acyl carrier protein [cytosol] + Acetoacetyl-ACP [cytosol]. r0678 Acetyl-[acyl-carrier protein] + Malonyl-[acyl-carrier protein] --> Acetoacetyl-[acp] + CO2 + Acyl-carrier protein (EC 2.3.1.85), encoded by FASN.
- Acetyl-CoA [cytosol] + acyl carrier protein [cytosol] + 0.000146199 Pseudo-metabolite of protein ENSG00000169710 [sMOMENT] + 0.0399747 prot_pool pseudometabolite for unmeasured proteins [autoPACMEN] -> CoA [cytosol] + Acetyl-ACP [cytosol]. ACOATA Acetyl-CoA + Acyl-carrier protein --> CoA + Acetyl-[acyl-carrier protein] (EC 2.3.1.38), encoded by FASN.
- H [cytosol] + NADPH [cytosol] + Acetoacetyl-ACP [cytosol] + 4.17711e-05 Pseudo-metabolite of protein ENSG00000169710 [sMOMENT] + 0.0114213 prot_pool pseudometabolite for unmeasured proteins [autoPACMEN] -> NADP [cytosol] + (R)-3-Hydroxybutanoyl-ACP [cytosol]. r0691 (3R)-3-Hydroxybutanoyl-[acyl-carrier protein] + NADP+ --> Acetoacetyl-[acp] + NADPH + H+ (EC 2.3.1.85), encoded by FASN.
- NADP [cytosol] + (R)-3-Hydroxybutanoyl-ACP [cytosol] + 4.17711e-05 Pseudo-metabolite of protein ENSG00000169710 [sMOMENT] + 0.0114213 prot_pool pseudometabolite for unmeasured proteins [autoPACMEN] -> H [cytosol] + NADPH [cytosol] + Acetoacetyl-ACP [cytosol]. r0691 (3R)-3-Hydroxybutanoyl-[acyl-carrier protein] + NADP+ --> Acetoacetyl-[acp] + NADPH + H+ (EC 2.3.1.85), encoded by FASN.
- (R)-3-Hydroxybutanoyl-ACP [cytosol] + 4.17711e-05 Pseudo-metabolite of protein ENSG00000169710 [sMOMENT] + 0.0114213 prot_pool pseudometabolite for unmeasured proteins [autoPACMEN] -> H2O [cytosol] + But-2-enoyl-ACP [cytosol]. r0681 3R)-3-Hydroxybutanoyl-[acyl-carrier protein] --> But-2-enoyl-[acyl-carrier protein] + H2O (EC 2.3.1.85), encoded by FASN.
- H2O [cytosol] + But-2-enoyl-ACP [cytosol] + 4.17711e-05 Pseudo-metabolite of protein ENSG00000169710 [sMOMENT] + 0.0114213 prot_pool pseudometabolite for unmeasured proteins [autoPACMEN] -> (R)-3-Hydroxybutanoyl-ACP [cytosol]. r0681 3R)-3-Hydroxybutanoyl-[acyl-carrier protein] --> But-2-enoyl-[acyl-carrier protein] + H2O (EC 2.3.1.85), encoded by FASN.
- H [cytosol] + NADPH [cytosol] + But-2-enoyl-ACP [cytosol] + 4.17711e-05 Pseudo-metabolite of protein ENSG00000169710 [sMOMENT] + 0.0114213 prot_pool pseudometabolite for unmeasured proteins [autoPACMEN] -> NADP [cytosol] + Butyryl-ACP [cytosol]. r0682 Butyryl-[acp] + NADP+ --> But-2-enoyl-[acyl-carrier protein] + NADPH + H+ (EC 2.3.1.85), encoded by FASN.
- H [cytosol] + Malonyl-[acyl-carrier protein] [cytosol] + Butyryl-ACP [cytosol] + 4.17711e-05 Pseudo-metabolite of protein ENSG00000169710 [sMOMENT] + 0.0114213 prot_pool pseudometabolite for unmeasured proteins [autoPACMEN] -> CO2 [cytosol] + acyl carrier protein [cytosol] + 3-Oxohexanoyl-ACP [cytosol]. r0760 Butyryl-[acp] + Malonyl-[acyl-carrier protein] --> 3-Oxohexanoyl-[acp] + CO2 + Acyl-carrier protein (EC 2.3.1.85), encoded by FASN.
- H [cytosol] + NADPH [cytosol] + 3-Oxohexanoyl-ACP [cytosol] + 4.17711e-05 Pseudo-metabolite of protein ENSG00000169710 [sMOMENT] + 0.0114213 prot_pool pseudometabolite for unmeasured proteins [autoPACMEN] -> NADP [cytosol] + D-3-Hydroxyhexanoyl-ACP [cytosol]. r0761 (R)-3-Hydroxyhexanoyl-[acp] + NADP+ --> 3-Oxohexanoyl-[acp] + NADPH + H+ (EC 2.3.1.85), encoded by FASN.
- NADP [cytosol] + D-3-Hydroxyhexanoyl-ACP [cytosol] + 4.17711e-05 Pseudo-metabolite of protein ENSG00000169710 [sMOMENT] + 0.0114213 prot_pool pseudometabolite for unmeasured proteins [autoPACMEN] -> H [cytosol] + NADPH [cytosol] + 3-Oxohexanoyl-ACP [cytosol]. r0761 (R)-3-Hydroxyhexanoyl-[acp] + NADP+ --> 3-Oxohexanoyl-[acp] + NADPH + H+ (EC 2.3.1.85), encoded by FASN.
- D-3-Hydroxyhexanoyl-ACP [cytosol] + 4.17711e-05 Pseudo-metabolite of protein ENSG00000169710 [sMOMENT] + 0.0114213 prot_pool pseudometabolite for unmeasured proteins [autoPACMEN] -> H2O [cytosol] + (2E)-Hexenoyl-ACP [cytosol]. r0762 (R)-3-Hydroxyhexanoyl-[acp] --> trans-Hex-2-enoyl-[acp] + H2O (EC 2.3.1.85), encoded by FASN.
- H2O [cytosol] + (2E)-Hexenoyl-ACP [cytosol] + 4.17711e-05 Pseudo-metabolite of protein ENSG00000169710 [sMOMENT] + 0.0114213 prot_pool pseudometabolite for unmeasured proteins [autoPACMEN] -> D-3-Hydroxyhexanoyl-ACP [cytosol]. r0762 (R)-3-Hydroxyhexanoyl-[acp] --> trans-Hex-2-enoyl-[acp] + H2O (EC 2.3.1.85), encoded by FASN.
- H [cytosol] + NADPH [cytosol] + (2E)-Hexenoyl-ACP [cytosol] + 4.17711e-05 Pseudo-metabolite of protein ENSG00000169710 [sMOMENT] + 0.0114213 prot_pool pseudometabolite for unmeasured proteins [autoPACMEN] -> NADP [cytosol] + Hexanoyl-ACP [cytosol]. r0763 Hexanoyl-[acp] + NADP+ --> trans-Hex-2-enoyl-[acp] + NADPH + H+ (EC 2.3.1.85), encoded by FASN.
- H [cytosol] + Malonyl-[acyl-carrier protein] [cytosol] + Hexanoyl-ACP [cytosol] + 4.17711e-05 Pseudo-metabolite of protein ENSG00000169710 [sMOMENT] + 0.0114213 prot_pool pseudometabolite for unmeasured proteins [autoPACMEN] -> CO2 [cytosol] + acyl carrier protein [cytosol] + 3-Oxooctanoyl-ACP [cytosol]. r0764 Hexanoyl-[acp] + Malonyl-[acyl-carrier protein] --> 3-Oxooctanoyl-[acp] + CO2 + Acyl-carrier protein (EC 2.3.1.85), encoded by FASN.
- H [cytosol] + NADPH [cytosol] + 3-Oxooctanoyl-ACP [cytosol] + 4.17711e-05 Pseudo-metabolite of protein ENSG00000169710 [sMOMENT] + 0.0114213 prot_pool pseudometabolite for unmeasured proteins [autoPACMEN] -> NADP [cytosol] + (R)-3-Hydroxyoctanoyl-ACP [cytosol]. r0694 (3R)-3-Hydroxyoctanoyl-[acyl-carrier protein] + NADP+ --> 3-Oxooctanoyl-[acp] + NADPH + H+ (EC 2.3.1.85), encoded by FASN.
- NADP [cytosol] + (R)-3-Hydroxyoctanoyl-ACP [cytosol] + 4.17711e-05 Pseudo-metabolite of protein ENSG00000169710 [sMOMENT] + 0.0114213 prot_pool pseudometabolite for unmeasured proteins [autoPACMEN] -> H [cytosol] + NADPH [cytosol] + 3-Oxooctanoyl-ACP [cytosol]. r0694 (3R)-3-Hydroxyoctanoyl-[acyl-carrier protein] + NADP+ --> 3-Oxooctanoyl-[acp] + NADPH + H+ (EC 2.3.1.85), encoded by FASN.
- (R)-3-Hydroxyoctanoyl-ACP [cytosol] + 4.17711e-05 Pseudo-metabolite of protein ENSG00000169710 [sMOMENT] + 0.0114213 prot_pool pseudometabolite for unmeasured proteins [autoPACMEN] -> H2O [cytosol] + (2E)-Octenoyl-ACP [cytosol]. r0695 (3R)-3-Hydroxyoctanoyl-[acyl-carrier protein] --> trans-Oct-2-enoyl-[acp] + H2O (EC 2.3.1.85), encoded by FASN.
- H2O [cytosol] + (2E)-Octenoyl-ACP [cytosol] + 4.17711e-05 Pseudo-metabolite of protein ENSG00000169710 [sMOMENT] + 0.0114213 prot_pool pseudometabolite for unmeasured proteins [autoPACMEN] -> (R)-3-Hydroxyoctanoyl-ACP [cytosol]. r0695 (3R)-3-Hydroxyoctanoyl-[acyl-carrier protein] --> trans-Oct-2-enoyl-[acp] + H2O (EC 2.3.1.85), encoded by FASN.
- H [cytosol] + NADPH [cytosol] + (2E)-Octenoyl-ACP [cytosol] + 4.17711e-05 Pseudo-metabolite of protein ENSG00000169710 [sMOMENT] + 0.0114213 prot_pool pseudometabolite for unmeasured proteins [autoPACMEN] -> NADP [cytosol] + Octanoyl-ACP [cytosol]. r0765 Octanoyl-[acp] + NADP+ --> trans-Oct-2-enoyl-[acp] + NADPH + H+ (EC 2.3.1.85), encoded by FASN.
- H [cytosol] + Malonyl-[acyl-carrier protein] [cytosol] + Octanoyl-ACP [cytosol] + 4.17711e-05 Pseudo-metabolite of protein ENSG00000169710 [sMOMENT] + 0.0114213 prot_pool pseudometabolite for unmeasured proteins [autoPACMEN] -> CO2 [cytosol] + acyl carrier protein [cytosol] + 3-Oxodecanoyl-ACP [cytosol]. r0766 Octanoyl-[acp] + Malonyl-[acyl-carrier protein] --> 3-Oxodecanoyl-[acp] + CO2 + Acyl-carrier protein (EC 2.3.1.85), encoded by FASN.
- H [cytosol] + NADPH [cytosol] + 3-Oxodecanoyl-ACP [cytosol] + 4.17711e-05 Pseudo-metabolite of protein ENSG00000169710 [sMOMENT] + 0.0114213 prot_pool pseudometabolite for unmeasured proteins [autoPACMEN] -> NADP [cytosol] + (R)-3-Hydroxydecanoyl-ACP [cytosol]. r0692 (3R)-3-Hydroxydecanoyl-[acyl-carrier protein] + NADP+ --> 3-Oxodecanoyl-[acp] + NADPH (EC 2.3.1.85), encoded by FASN.
- NADP [cytosol] + (R)-3-Hydroxydecanoyl-ACP [cytosol] + 4.17711e-05 Pseudo-metabolite of protein ENSG00000169710 [sMOMENT] + 0.0114213 prot_pool pseudometabolite for unmeasured proteins [autoPACMEN] -> H [cytosol] + NADPH [cytosol] + 3-Oxodecanoyl-ACP [cytosol]. r0692 (3R)-3-Hydroxydecanoyl-[acyl-carrier protein] + NADP+ --> 3-Oxodecanoyl-[acp] + NADPH (EC 2.3.1.85), encoded by FASN.
- (R)-3-Hydroxydecanoyl-ACP [cytosol] + 4.17711e-05 Pseudo-metabolite of protein ENSG00000169710 [sMOMENT] + 0.0114213 prot_pool pseudometabolite for unmeasured proteins [autoPACMEN] -> H2O [cytosol] + (2E)-Decenoyl-ACP [cytosol]. r0693 (3R)-3-Hydroxydecanoyl-[acyl-carrier protein] --> trans-Dec-2-enoyl-[acp] + H2O (EC 2.3.1.85), encoded by FASN.
- H2O [cytosol] + (2E)-Decenoyl-ACP [cytosol] + 4.17711e-05 Pseudo-metabolite of protein ENSG00000169710 [sMOMENT] + 0.0114213 prot_pool pseudometabolite for unmeasured proteins [autoPACMEN] -> (R)-3-Hydroxydecanoyl-ACP [cytosol]. r0693 (3R)-3-Hydroxydecanoyl-[acyl-carrier protein] --> trans-Dec-2-enoyl-[acp] + H2O (EC 2.3.1.85), encoded by FASN.
- H [cytosol] + NADPH [cytosol] + (2E)-Decenoyl-ACP [cytosol] + 4.17711e-05 Pseudo-metabolite of protein ENSG00000169710 [sMOMENT] + 0.0114213 prot_pool pseudometabolite for unmeasured proteins [autoPACMEN] -> NADP [cytosol] + Decanoyl-ACP [cytosol]. r0767 Decanoyl-[acp] + NADP+ --> trans-Dec-2-enoyl-[acp] + NADPH + H+ (EC 2.3.1.85), encoded by FASN.
- H [cytosol] + Malonyl-[acyl-carrier protein] [cytosol] + Decanoyl-ACP [cytosol] + 4.17711e-05 Pseudo-metabolite of protein ENSG00000169710 [sMOMENT] + 0.0114213 prot_pool pseudometabolite for unmeasured proteins [autoPACMEN] -> CO2 [cytosol] + acyl carrier protein [cytosol] + 3-Oxododecanoyl-ACP [cytosol]. r0768 Decanoyl-[acp] + Malonyl-[acyl-carrier protein] --> 3-Oxododecanoyl-[acp] + CO2 + Acyl-carrier protein (EC 2.3.1.85), encoded by FASN.
- H [cytosol] + NADPH [cytosol] + 3-Oxododecanoyl-ACP [cytosol] + 4.17711e-05 Pseudo-metabolite of protein ENSG00000169710 [sMOMENT] + 0.0114213 prot_pool pseudometabolite for unmeasured proteins [autoPACMEN] -> NADP [cytosol] + D-3-Hydroxydodecanoyl-ACP [cytosol]. r0769 (R)-3-Hydroxydodecanoyl-[acp] + NADP+ --> 3-Oxododecanoyl-[acp] + NADPH + H+ (EC 2.3.1.85), encoded by FASN.
- NADP [cytosol] + D-3-Hydroxydodecanoyl-ACP [cytosol] + 4.17711e-05 Pseudo-metabolite of protein ENSG00000169710 [sMOMENT] + 0.0114213 prot_pool pseudometabolite for unmeasured proteins [autoPACMEN] -> H [cytosol] + NADPH [cytosol] + 3-Oxododecanoyl-ACP [cytosol]. r0769 (R)-3-Hydroxydodecanoyl-[acp] + NADP+ --> 3-Oxododecanoyl-[acp] + NADPH + H+ (EC 2.3.1.85), encoded by FASN.
- D-3-Hydroxydodecanoyl-ACP [cytosol] + 4.17711e-05 Pseudo-metabolite of protein ENSG00000169710 [sMOMENT] + 0.0114213 prot_pool pseudometabolite for unmeasured proteins [autoPACMEN] -> H2O [cytosol] + (2E)-Dodecenoyl-ACP [cytosol]. r0770 (R)-3-Hydroxydodecanoyl-[acp] --> trans-Dodec-2-enoyl-[acp] + H2O (EC 2.3.1.85), encoded by FASN.
- H2O [cytosol] + (2E)-Dodecenoyl-ACP [cytosol] + 4.17711e-05 Pseudo-metabolite of protein ENSG00000169710 [sMOMENT] + 0.0114213 prot_pool pseudometabolite for unmeasured proteins [autoPACMEN] -> D-3-Hydroxydodecanoyl-ACP [cytosol]. r0770 (R)-3-Hydroxydodecanoyl-[acp] --> trans-Dodec-2-enoyl-[acp] + H2O (EC 2.3.1.85), encoded by FASN.
- H [cytosol] + NADPH [cytosol] + (2E)-Dodecenoyl-ACP [cytosol] + 4.17711e-05 Pseudo-metabolite of protein ENSG00000169710 [sMOMENT] + 0.0114213 prot_pool pseudometabolite for unmeasured proteins [autoPACMEN] -> NADP [cytosol] + Dodecanoyl-ACP [cytosol]. r0712 Dodecanoyl-[acyl-carrier protein] + NADP+ --> trans-Dodec-2-enoyl-[acp] + NADPH + H+ (EC 2.3.1.85), encoded by FASN.
- H [cytosol] + Dodecanoyl-ACP [cytosol] + Malonyl-[acyl-carrier protein] [cytosol] + 4.17711e-05 Pseudo-metabolite of protein ENSG00000169710 [sMOMENT] + 0.0114213 prot_pool pseudometabolite for unmeasured proteins [autoPACMEN] -> CO2 [cytosol] + acyl carrier protein [cytosol] + 3-Oxotetradecanoyl-ACP [cytosol]. r0713 Dodecanoyl-[acyl-carrier protein] + Malonyl-[acyl-carrier protein] --> 3-Oxotetradecanoyl-[acp] + CO2 + Acyl-carrier protein (EC 2.3.1.85), encoded by FASN.
- NADPH [cytosol] + 3-Oxotetradecanoyl-ACP [cytosol] + 4.17711e-05 Pseudo-metabolite of protein ENSG00000169710 [sMOMENT] + 0.0114213 prot_pool pseudometabolite for unmeasured proteins [autoPACMEN] -> NADP [cytosol] + (R)-3-Hydroxytetradecanoyl-ACP [cytosol]. r0701 (3R)-3-Hydroxytetradecanoyl-[acyl-carrier protein] + NADP+ --> 3-Oxotetradecanoyl-[acp] + NADPH + H+ (EC 2.3.1.85), encoded by FASN.
- NADP [cytosol] + (R)-3-Hydroxytetradecanoyl-ACP [cytosol] + 4.17711e-05 Pseudo-metabolite of protein ENSG00000169710 [sMOMENT] + 0.0114213 prot_pool pseudometabolite for unmeasured proteins [autoPACMEN] -> NADPH [cytosol] + 3-Oxotetradecanoyl-ACP [cytosol]. r0701 (3R)-3-Hydroxytetradecanoyl-[acyl-carrier protein] + NADP+ --> 3-Oxotetradecanoyl-[acp] + NADPH + H+ (EC 2.3.1.85), encoded by FASN.
- (R)-3-Hydroxytetradecanoyl-ACP [cytosol] + 4.17711e-05 Pseudo-metabolite of protein ENSG00000169710 [sMOMENT] + 0.0114213 prot_pool pseudometabolite for unmeasured proteins [autoPACMEN] -> H2O [cytosol] + (2E)-Tetradecenoyl-ACP [cytosol]. r0702 (3R)-3-Hydroxytetradecanoyl-[acyl-carrier protein] --> trans-Tetradec-2-enoyl-[acp] + H2O (EC 2.3.1.85), encoded by FASN.
- H2O [cytosol] + (2E)-Tetradecenoyl-ACP [cytosol] + 4.17711e-05 Pseudo-metabolite of protein ENSG00000169710 [sMOMENT] + 0.0114213 prot_pool pseudometabolite for unmeasured proteins [autoPACMEN] -> (R)-3-Hydroxytetradecanoyl-ACP [cytosol]. r0702 (3R)-3-Hydroxytetradecanoyl-[acyl-carrier protein] --> trans-Tetradec-2-enoyl-[acp] + H2O (EC 2.3.1.85), encoded by FASN.
- H [cytosol] + NADPH [cytosol] + (2E)-Tetradecenoyl-ACP [cytosol] + 4.17711e-05 Pseudo-metabolite of protein ENSG00000169710 [sMOMENT] + 0.0114213 prot_pool pseudometabolite for unmeasured proteins [autoPACMEN] -> NADP [cytosol] + Myristoyl-ACP [cytosol]. r0771 Tetradecanoyl-[acp] + NADP+ --> trans-Tetradec-2-enoyl-[acp] + NADPH + H+ (EC 2.3.1.85), encoded by FASN.
- H [cytosol] + Myristoyl-ACP [cytosol] + Malonyl-[acyl-carrier protein] [cytosol] + 4.17711e-05 Pseudo-metabolite of protein ENSG00000169710 [sMOMENT] + 0.0114213 prot_pool pseudometabolite for unmeasured proteins [autoPACMEN] -> CO2 [cytosol] + acyl carrier protein [cytosol] + 3-Oxohexadecanoyl-ACP [cytosol]. r0772 Tetradecanoyl-[acp] + Malonyl-[acyl-carrier protein] --> 3-Oxohexadecanoyl-[acp] + CO2 + Acyl-carrier protein (EC 2.3.1.85), encoded by FASN.
- H [cytosol] + NADPH [cytosol] + 3-Oxohexadecanoyl-ACP [cytosol] + 4.17711e-05 Pseudo-metabolite of protein ENSG00000169710 [sMOMENT] + 0.0114213 prot_pool pseudometabolite for unmeasured proteins [autoPACMEN] -> NADP [cytosol] + (R)-3-Hydroxypalmitoyl-ACP [cytosol]. r0696 (3R)-3-Hydroxypalmitoyl-[acyl-carrier protein] + NADP+ --> 3-Oxohexadecanoyl-[acp] + NADPH + H+ (EC 2.3.1.85), encoded by FASN.
- NADP [cytosol] + (R)-3-Hydroxypalmitoyl-ACP [cytosol] + 4.17711e-05 Pseudo-metabolite of protein ENSG00000169710 [sMOMENT] + 0.0114213 prot_pool pseudometabolite for unmeasured proteins [autoPACMEN] -> H [cytosol] + NADPH [cytosol] + 3-Oxohexadecanoyl-ACP [cytosol]. r0696 (3R)-3-Hydroxypalmitoyl-[acyl-carrier protein] + NADP+ --> 3-Oxohexadecanoyl-[acp] + NADPH + H+ (EC 2.3.1.85), encoded by FASN.
- (R)-3-Hydroxypalmitoyl-ACP [cytosol] + 4.17711e-05 Pseudo-metabolite of protein ENSG00000169710 [sMOMENT] + 0.0114213 prot_pool pseudometabolite for unmeasured proteins [autoPACMEN] -> H2O [cytosol] + (2E)-Hexadecenoyl-ACP [cytosol]. r0697 (3R)-3-Hydroxypalmitoyl-[acyl-carrier protein] --> trans-Hexadec-2-enoyl-[acp] + H2O (EC 2.3.1.85), encoded by FASN.
- H2O [cytosol] + (2E)-Hexadecenoyl-ACP [cytosol] + 4.17711e-05 Pseudo-metabolite of protein ENSG00000169710 [sMOMENT] + 0.0114213 prot_pool pseudometabolite for unmeasured proteins [autoPACMEN] -> (R)-3-Hydroxypalmitoyl-ACP [cytosol]. r0697 (3R)-3-Hydroxypalmitoyl-[acyl-carrier protein] --> trans-Hexadec-2-enoyl-[acp] + H2O (EC 2.3.1.85), encoded by FASN.
- H [cytosol] + NADPH [cytosol] + (2E)-Hexadecenoyl-ACP [cytosol] + 4.17711e-05 Pseudo-metabolite of protein ENSG00000169710 [sMOMENT] + 0.0114213 prot_pool pseudometabolite for unmeasured proteins [autoPACMEN] -> NADP [cytosol] + Palmitoyl-ACP [cytosol]. r0773 Hexadecanoyl-[acp] + NADP+ --> trans-Hexadec-2-enoyl-[acp] + NADPH + H+ (EC 2.3.1.85), encoded by FASN.
- H2O [cytosol] + Palmitoyl-ACP [cytosol] + 0.000544662 Pseudo-metabolite of protein ENSG00000169710 [sMOMENT] + 0.148925 prot_pool pseudometabolite for unmeasured proteins [autoPACMEN] -> H [cytosol] + acyl carrier protein [cytosol] + Hexadecanoic acid [cytosol]. FA160ACPH Hexadecanoyl-[acp] + H2O --> Acyl-carrier protein + Hexadecanoic acid (EC 3.1.2.14), encoded by FASN.
- NADP [cytosol] + Palmitoyl-ACP [cytosol] + 4.17711e-05 Pseudo-metabolite of protein ENSG00000169710 [sMOMENT] + 0.0114213 prot_pool pseudometabolite for unmeasured proteins [autoPACMEN] -> H [cytosol] + NADPH [cytosol] + (2E)-Hexadecenoyl-ACP [cytosol]. r0773 Hexadecanoyl-[acp] + NADP+ --> trans-Hexadec-2-enoyl-[acp] + NADPH + H+ (EC 2.3.1.85), encoded by FASN.
- NADP [cytosol] + Myristoyl-ACP [cytosol] + 4.17711e-05 Pseudo-metabolite of protein ENSG00000169710 [sMOMENT] + 0.0114213 prot_pool pseudometabolite for unmeasured proteins [autoPACMEN] -> H [cytosol] + NADPH [cytosol] + (2E)-Tetradecenoyl-ACP [cytosol]. r0771 Tetradecanoyl-[acp] + NADP+ --> trans-Tetradec-2-enoyl-[acp] + NADPH + H+ (EC 2.3.1.85), encoded by FASN.
- NADP [cytosol] + Dodecanoyl-ACP [cytosol] + 4.17711e-05 Pseudo-metabolite of protein ENSG00000169710 [sMOMENT] + 0.0114213 prot_pool pseudometabolite for unmeasured proteins [autoPACMEN] -> H [cytosol] + NADPH [cytosol] + (2E)-Dodecenoyl-ACP [cytosol]. r0712 Dodecanoyl-[acyl-carrier protein] + NADP+ --> trans-Dodec-2-enoyl-[acp] + NADPH + H+ (EC 2.3.1.85), encoded by FASN.
- NADP [cytosol] + Decanoyl-ACP [cytosol] + 4.17711e-05 Pseudo-metabolite of protein ENSG00000169710 [sMOMENT] + 0.0114213 prot_pool pseudometabolite for unmeasured proteins [autoPACMEN] -> H [cytosol] + NADPH [cytosol] + (2E)-Decenoyl-ACP [cytosol]. r0767 Decanoyl-[acp] + NADP+ --> trans-Dec-2-enoyl-[acp] + NADPH + H+ (EC 2.3.1.85), encoded by FASN.
- NADP [cytosol] + Octanoyl-ACP [cytosol] + 4.17711e-05 Pseudo-metabolite of protein ENSG00000169710 [sMOMENT] + 0.0114213 prot_pool pseudometabolite for unmeasured proteins [autoPACMEN] -> H [cytosol] + NADPH [cytosol] + (2E)-Octenoyl-ACP [cytosol]. r0765 Octanoyl-[acp] + NADP+ --> trans-Oct-2-enoyl-[acp] + NADPH + H+ (EC 2.3.1.85), encoded by FASN.
- NADP [cytosol] + Hexanoyl-ACP [cytosol] + 4.17711e-05 Pseudo-metabolite of protein ENSG00000169710 [sMOMENT] + 0.0114213 prot_pool pseudometabolite for unmeasured proteins [autoPACMEN] -> H [cytosol] + NADPH [cytosol] + (2E)-Hexenoyl-ACP [cytosol]. r0763 Hexanoyl-[acp] + NADP+ --> trans-Hex-2-enoyl-[acp] + NADPH + H+ (EC 2.3.1.85), encoded by FASN.
- NADP [cytosol] + Butyryl-ACP [cytosol] + 4.17711e-05 Pseudo-metabolite of protein ENSG00000169710 [sMOMENT] + 0.0114213 prot_pool pseudometabolite for unmeasured proteins [autoPACMEN] -> H [cytosol] + NADPH [cytosol] + But-2-enoyl-ACP [cytosol]. r0682 Butyryl-[acp] + NADP+ --> But-2-enoyl-[acyl-carrier protein] + NADPH + H+ (EC 2.3.1.85), encoded by FASN.
- CoA [cytosol] + Malonyl-[acyl-carrier protein] [cytosol] + 2.31481e-05 Pseudo-metabolite of protein ENSG00000169710 [sMOMENT] + 0.00632933 prot_pool pseudometabolite for unmeasured proteins [autoPACMEN] -> Malonyl-CoA [cytosol] + acyl carrier protein [cytosol]. MCOATA Malonyl-CoA + Acyl-carrier protein --> CoA + Malonyl-[acyl-carrier protein] (EC 2.3.1.39), encoded by FASN.
- ATP [cytosol] + HCO3- [cytosol] + Acetyl-CoA [cytosol] + 2.75028e-05 Pseudo-metabolite of protein ENSG00000278540 [sMOMENT] + 0.00730347 prot_pool pseudometabolite for unmeasured proteins [autoPACMEN] -> H [cytosol] + ADP [cytosol] + Orthophosphate [cytosol] + Malonyl-CoA [cytosol] + arm reaction metabolite for splitting of ACCOAC [sMOMENT]. ACCOAC ATP + Acetyl-CoA + HCO3- --> ADP + Orthophosphate + Malonyl-CoA (EC 6.4.1.2), encoded by ACACA.